Propanoate metabolism in an organism or community that the file does not name
Subsystem of Bacteroides_36 (cgj-tang/MAMBO_MCMC_run), a genome-scale metabolic model of an organism or community that the file does not name. It holds 6 reactions and 7 genes.
The model file names no subsystems; reactions are grouped by the subsystem or pathway that their identifiers have in BiGG, VMH, KEGG or MetaCyc, so a group may be only a fragment of its pathway.

1. Glycerone-phosphate phospho-lyase, EC 4.2.3.3
   Glycerone-phosphate -> Phosphate + H+ + 2-Oxopropanal  (cytosol_0)
   Genes: kb|g.1754.peg.2935

2. (S)-2-Methyl-3-oxopropanoyl-CoA carboxy-lyase, EC 4.1.1.41, 4.1.1.94, 7.2.4.3
   H+ + D-methylmalonyl-CoA -> CO2 + Propionyl-CoA  (cytosol_0)
   Genes: (kb|g.1754.peg.1646) or (kb|g.1754.peg.1824)

3. acetyl-CoA:phosphate acetyltransferase, EC 2.3.1.-, 2.3.1.222, 2.3.1.8
   Phosphate + H+ + Propionyl-CoA <-> CoA + Propionyl phosphate  (cytosol_0)
   Genes: kb|g.1754.peg.1245

4. ATP:acetate phosphotransferase, EC 2.7.2.1, 2.7.2.15
   ATP + H+ + Propionate <-> ADP + Propionyl phosphate  (cytosol_0)
   Genes: kb|g.1754.peg.1381

5. Acetyl-CoA:formate C-acetyltransferase, EC 2.3.1.-, 2.3.1.54
   CoA + 2-Oxobutyrate <-> Formate + Propionyl-CoA  (cytosol_0)
   Genes: kb|g.1754.peg.143

6. Propane-1,2-diol:NAD+ oxidoreductase, EC 1.1.1.77
   NAD + 1,2-Propanediol <-> NADH + H+ + L-Lactaldehyde  (cytosol_0)
   Genes: kb|g.1754.peg.110

Genes: kb|g.1754.peg.2935, kb|g.1754.peg.1245, kb|g.1754.peg.1646, kb|g.1754.peg.1824, kb|g.1754.peg.143, kb|g.1754.peg.1381, kb|g.1754.peg.110